model_modified (SysBioChalmers/EnzymeConstrained_humanModels): Beta oxidation of poly-unsaturated fatty acids (mitochondrial)
Organism: Homo sapiens
22 reactions and 11 genes.

reaction | equation | compartment | EC | gene rule | PMID
HMR_1174 | 3-oxo-10(R)-hydroxy-octadeca-(6E,8E,12Z)-trienoate + CoA => 8(R)-hydroxy-hexadeca-(4E,6E,10Z)-trienoate + acetyl-CoA | mitochondria | 2.3.1.16, 1.1.1.211 | HADHA and HADHB and ACAA2 | 11356170
HMR_1175 | 8(R)-hydroxy-hexadeca-(4E,6E,10Z)-trienoate + O2 => 8(R)-hydroxy-hexadeca-(2E,4E,6E,10Z)-tetraenoate + H2O2 | mitochondria | 1.3.3.6 | ACOX3 or ACOX1 | 11356170
HMR_1176 | 8(R)-hydroxy-hexadeca-(2E,4E,6E,10Z)-tetraenoate + H+ + NADPH => 8(R)-hydroxy-hexadeca-(2E,6E,10Z)-trienoate + NADP+ | mitochondria | 1.3.1.34 | DECR1 or DECR2 | 11356170
HMR_1177 | 8(R)-hydroxy-hexadeca-(2E,6E,10Z)-trienoate + H2O => 3(S),8(R)-dihydroxy-(6E,10Z)-hexadecadienoate | mitochondria | 4.2.1.17 | HADHA and EHHADH and ECHS1 | 11356170
HMR_1178 | 3(S),8(R)-dihydroxy-(6E,10Z)-hexadecadienoate + NAD+ => 3-oxo-8(R)-hydroxy-hexadeca-(6E,10Z)-dienoate + H+ + NADH | mitochondria | 1.1.1.35, 1.1.1.211 | HSD17B10 and HADHA and HADH | 11356170
HMR_1179 | 3-oxo-8(R)-hydroxy-hexadeca-(6E,10Z)-dienoate + CoA => 6(R)-hydroxy-tetradeca-(4E,8Z)-dienoate + acetyl-CoA | mitochondria | 2.3.1.16, 1.1.1.211 | HADHA and HADHB and ACAA2 | 11356170
HMR_1180 | 6(R)-hydroxy-tetradeca-(4E,8Z)-dienoate + O2 => 6(R)-hydroxy-tetradeca-(2E,4E,8Z)-trienoate + H2O2 | mitochondria | 1.3.3.6 | ACOX3 or ACOX1 | 11356170
HMR_1181 | 6(R)-hydroxy-tetradeca-(2E,4E,8Z)-trienoate + H+ + NADPH <=> 6(R)-hydroxy-tetradeca-(2E,8Z)-dienoate + NADP+ | mitochondria | 1.3.1.34 | DECR1 or DECR2 | 11356170
HMR_1182 | 6(R)-hydroxy-tetradeca-(2E,8Z)-dienoate + H2O => 3(S),6(R)-dihydroxy-tetradec-(8Z)-enoate | mitochondria | 4.2.1.17 | HADHA and EHHADH and ECHS1 | 11356170
HMR_1183 | 3(S),6(R)-dihydroxy-tetradec-(8Z)-enoate + NAD+ => 3-oxo-6(R)-hydroxy-tetradec-8-cis-enoate + H+ + NADH | mitochondria | 1.1.1.35, 1.1.1.211 | HSD17B10 and HADHA and HADH | 11356170
HMR_1184 | 3-oxo-6(R)-hydroxy-tetradec-8-cis-enoate + CoA => 4(R)-hydroxy-dodec-(6Z)-enoate + acetyl-CoA | mitochondria | 2.3.1.16, 1.1.1.211 | HADHA and HADHB and ACAA2 | 11356170
HMR_1221 | 3-oxo-8(S)-hydroxy-hexadeca-(6E,10Z)-dienoate + CoA <=> 6(S)-hydroxy-tetradeca-(4E,8Z)-dienoate + acetyl-CoA | mitochondria | 2.3.1.16, 1.1.1.211 | HADHA and HADHB and ACAA2 | 11356170
HMR_1223 | 6(S)-hydroxy-tetradeca-(4E,8Z)-dienoate + O2 => 6(S)-hydroxy-tetradeca-(2E,4E,8Z)-trienoate + H2O2 | mitochondria | 1.3.3.6 | ACOX3 or ACOX1 | 11356170
HMR_1222 | 6(S)-hydroxy-tetradeca-(2E,4E,8Z)-trienoate + H+ + NADPH <=> 6(S)-hydroxy-tetradeca-(2E,8Z)-dienoate + NADP+ | mitochondria | 1.3.1.34 | DECR1 or DECR2 | 11356170
HMR_1224 | 6(S)-hydroxy-tetradeca-(2E,8Z)-dienoate + H2O => 3(S),6(S)-dihydroxy-tetradec-(8Z)-enoate | mitochondria | 4.2.1.17 | HADHA and EHHADH and ECHS1 | 11356170
HMR_1225 | 3(S),6(S)-dihydroxy-tetradec-(8Z)-enoate + NAD+ => 3-oxo-6(S)-hydroxy-tetradec-(8Z)-enoate + H+ + NADH | mitochondria | 1.1.1.35, 1.1.1.211 | HSD17B10 and HADHA and HADH | 11356170
HMR_1226 | 3-oxo-6(S)-hydroxy-tetradec-(8Z)-enoate + CoA => 4(S)-hydroxy-dodec-(6Z)-enoate + acetyl-CoA | mitochondria | 2.3.1.16, 1.1.1.211 | HADHA and HADHB and ACAA2 | 11356170
HMR_1216 | 3-oxo-10(S)-hydroxy-octadeca-(6E,8E,12Z)-trienoate + CoA => 8(S)-hydroxy-hexadeca-(4E,6E,10Z)-trienoate + acetyl-CoA | mitochondria | 2.3.1.16, 1.1.1.211 | HADHA and HADHB and ACAA2 | 11356170
HMR_1217 | 8(S)-hydroxy-hexadeca-(4E,6E,10Z)-trienoate + O2 => 8(S)-hydroxy-hexadeca-(2E,4E,6E,10Z)-tetraenoate + H2O2 | mitochondria | 1.3.3.6 | ACOX3 or ACOX1 | 11356170
HMR_1218 | 8(S)-hydroxy-hexadeca-(2E,4E,6E,10Z)-tetraenoate + H+ + NADPH => 8(S)-hydroxy-hexadeca-(2E,6E,10Z)-trienoate + NADP+ | mitochondria | 1.3.1.34 | DECR1 or DECR2 | 11356170
HMR_1219 | 3(S),8(S)-dihydroxy-(6E,10Z)-hexadecadienoate <=> 8(S)-hydroxy-hexadeca-(2E,6E,10Z)-trienoate + H2O | mitochondria | 4.2.1.17 | HADHA and EHHADH and ECHS1 | 11356170
HMR_1220 | 3(S),8(S)-dihydroxy-(6E,10Z)-hexadecadienoate + NAD+ <=> 3-oxo-8(S)-hydroxy-hexadeca-(6E,10Z)-dienoate + H+ + NADH | mitochondria | 1.1.1.35, 1.1.1.211 | HSD17B10 and HADHA and HADH | 11356170

Genes: HADHA, HADHB, ACAA2, ACOX3, ACOX1, DECR1, DECR2, EHHADH, ECHS1, HSD17B10, HADH